AGORA2 Staphylococcus aureus M0646: Transport, extracellular (part 1 of 2)
Organism: Staphylococcus aureus M0646
187 reactions and 146 genes.

reaction | equation | compartment | EC | gene rule | PMID
2-Oxobutanoate transport via proton symport, reversible | 2-Oxobutanoate [extracellular space] + H+ [extracellular space] <=> 2-Oxobutanoate [cytosol] + H+ [cytosol] | several | - | - | -
Acetaldehyde Reversible Transport | Acetaldehyde [extracellular space] <=> Acetaldehyde [cytosol] | several | - | - | -
N-Acetyl-D-glucosamine transport via PEP:Pyr PTS | N-acetyl-D-glucosamine [extracellular space] + Phosphoenolpyruvate [cytosol] => N-acetyl-D-glucosamine 6-phosphate(2-) [cytosol] + Pyruvate [cytosol] | several | 2.7.1.69 | (B709_RS04405 or B709_RS10600) and (B709_RS10600 or B709_RS04405) and B709_RS14380 and unknown gene | -
N-acetylneuraminic acid uptake via ABC transporter | N-acetylneuraminate [extracellular space] + ATP [cytosol] + H2O [cytosol] => N-acetylneuraminate [cytosol] + ADP [cytosol] + H+ [cytosol] + phosphate [cytosol] | several | - | - | -
R acetoin diffusion | (R)-Acetoin [extracellular space] <=> (R)-Acetoin [cytosol] | several | - | - | -
acetate transporter | Acetate [extracellular space] <=> Acetate [cytosol] | several | - | - | -
Adenosine Transport Cnt3 | Adenosine [extracellular space] + H+ [extracellular space] <=> Adenosine [cytosol] + H+ [cytosol] | several | - | B709_RS11725 | -
2-oxoglutarate reversible transport via symport | 2-Oxoglutarate [extracellular space] + H+ [extracellular space] <=> 2-Oxoglutarate [cytosol] + H+ [cytosol] | several | - | B709_RS09220 | -
L-alanyl-L-aspartate transport via ABC system | L-alanyl-L-aspartate [extracellular space] + ATP [cytosol] + H2O [cytosol] => ADP [cytosol] + L-alanyl-L-aspartate [cytosol] + H+ [cytosol] + phosphate [cytosol] | several | - | (B709_RS13940 or B709_RS13920) or (B709_RS13910 or B709_RS13950) or (B709_RS13935 or B709_RS13915) or B709_RS08105 or (B709_RS13930 or B709_RS10410 or B709_RS13925) | -
L-alanyl-L-glutamine transport via ABC system | L-alanyl-L-glutamine [extracellular space] + ATP [cytosol] + H2O [cytosol] => ADP [cytosol] + L-alanyl-L-glutamine [cytosol] + H+ [cytosol] + phosphate [cytosol] | several | - | (B709_RS13920 or B709_RS13940) or (B709_RS13950 or B709_RS13910) or (B709_RS13915 or B709_RS13935) or B709_RS08105 or (B709_RS13925 or B709_RS10410 or B709_RS13930) | -
L-alanyl-L-glutamate transport via ABC system | L-alanyl-L-glutamate [extracellular space] + ATP [cytosol] + H2O [cytosol] => ADP [cytosol] + L-alanyl-L-glutamate [cytosol] + H+ [cytosol] + phosphate [cytosol] | several | - | (B709_RS13920 or B709_RS13940) or (B709_RS13910 or B709_RS13950) or (B709_RS13915 or B709_RS13935) or B709_RS08105 or (B709_RS10410 or B709_RS13930 or B709_RS13925) | -
L-alanylglycine transport via ABC system | L-alanylglycine [extracellular space] + ATP [cytosol] + H2O [cytosol] => ADP [cytosol] + L-alanylglycine [cytosol] + H+ [cytosol] + phosphate [cytosol] | several | - | (B709_RS13940 or B709_RS13920) or (B709_RS13950 or B709_RS13910) or (B709_RS13915 or B709_RS13935) or B709_RS08105 or (B709_RS13925 or B709_RS13930 or B709_RS10410) | -
L-alanyl-L-histidine transport via ABC system | L-alanyl-L-histidine [extracellular space] + ATP [cytosol] + H2O [cytosol] => ADP [cytosol] + L-alanyl-L-histidine [cytosol] + H+ [cytosol] + phosphate [cytosol] | several | - | (B709_RS13920 or B709_RS13940) or (B709_RS13950 or B709_RS13910) or (B709_RS13935 or B709_RS13915) or B709_RS08105 or (B709_RS13925 or B709_RS10410 or B709_RS13930) | -
L-alanyl-L-leucine transport via ABC system | L-alanyl-L-leucine [extracellular space] + ATP [cytosol] + H2O [cytosol] => ADP [cytosol] + L-alanyl-L-leucine [cytosol] + H+ [cytosol] + phosphate [cytosol] | several | - | (B709_RS13940 or B709_RS13920) or (B709_RS13910 or B709_RS13950) or (B709_RS13915 or B709_RS13935) or B709_RS08105 or (B709_RS13930 or B709_RS10410 or B709_RS13925) | -
Transport of Alanine via Pat4 | L-alanine [extracellular space] <=> L-alanine [cytosol] | several | - | 1214901.3.36.peg or 1214901.3.754.peg | -
L-alanyl-L-threonine transport via ABC system | L-alanyl-L-threonine [extracellular space] + ATP [cytosol] + H2O [cytosol] => ADP [cytosol] + L-alanyl-L-threonine [cytosol] + H+ [cytosol] + phosphate [cytosol] | several | - | (B709_RS13920 or B709_RS13940) or (B709_RS13950 or B709_RS13910) or (B709_RS13915 or B709_RS13935) or B709_RS08105 or (B709_RS13925 or B709_RS13930 or B709_RS10410) | -
L-alanine transport in via proton symport | L-alanine [extracellular space] + H+ [extracellular space] => L-alanine [cytosol] + H+ [cytosol] | several | - | B709_RS16045 | -
Alanine-Sodium Symporter | L-alanine [extracellular space] + Sodium [extracellular space] => L-alanine [cytosol] + Sodium [cytosol] | several | - | B709_RS14035 | -
arbutin transport via PEP:Pyr PTS | Arbutin [extracellular space] + Phosphoenolpyruvate [cytosol] => Arbutin 6-phosphate [cytosol] + Pyruvate [cytosol] | several | - | unknown genes and B709_RS14380 and unknown genes | -
L-arabinose transport via ABC system | L-arabinose [extracellular space] + ATP [cytosol] + H2O [cytosol] => ADP [cytosol] + L-arabinose [cytosol] + H+ [cytosol] + phosphate [cytosol] | several | 3.6.3.17 | B709_RS10295 | -
L-arginine transport via ABC system | L-arginine [extracellular space] + ATP [cytosol] + H2O [cytosol] => ADP [cytosol] + L-arginine [cytosol] + H+ [cytosol] + phosphate [cytosol] | several | 3.6.3.21 | 1214901.3.194_30.peg | -
Y+Lat2 Utilized Transport | L-arginine [extracellular space] + Ornithine [cytosol] <=> L-arginine [cytosol] + Ornithine [extracellular space] | several | - | 1214901.3.1085.peg or 1214901.3.2121.peg or 1214901.3.947.peg | -
arsenobetaine transport in via ABC system | Arsenobetaine [extracellular space] + ATP [cytosol] + H2O [cytosol] => ADP [cytosol] + Arsenobetaine [cytosol] + H+ [cytosol] + phosphate [cytosol] | several | - | unknown gene and B709_RS12715 and unknown gene | -
arsenobetaine transport in via proton symport | Arsenobetaine [extracellular space] + H+ [extracellular space] <=> Arsenobetaine [cytosol] + H+ [cytosol] | several | - | B709_RS06745 or B709_RS16010 | -
arsenite transport via diffusion | arsenite [extracellular space] <=> arsenite [cytosol] | several | - | B709_RS04630 | -
Arsenate transport via permease | arsenate [extracellular space] <=> arsenate [cytosol] | several | - | B709_RS04630 | -
L-aspartate reversible transport via proton symport | L-aspartate [extracellular space] + H+ [extracellular space] <=> L-aspartate [cytosol] + H+ [cytosol] | several | - | B709_RS07695 | -
Biotin transport via ABC system | ATP [cytosol] + Biotin [extracellular space] + H2O [cytosol] => ADP [cytosol] + Biotin [cytosol] + H+ [cytosol] + phosphate [cytosol] | several | - | - | -
Benzamide transport via proton symport | Benzamide [extracellular space] + H+ [extracellular space] <=> Benzamide [cytosol] + H+ [cytosol] | several | - | - | -
beta-glucuronidase reaction product export Benzoate | benzoate [cytosol] => benzoate [extracellular space] | several | - | - | -
Calcium transport via proton antiport, irreversible | calcium(2+) [extracellular space] + H+ [cytosol] => calcium(2+) [cytosol] + H+ [extracellular space] | several | - | - | -
cadmium transport out via ABC system | ATP [cytosol] + Cadmium [cytosol] + H2O [cytosol] => ADP [cytosol] + Cadmium [extracellular space] + H+ [cytosol] + phosphate [cytosol] | several | 3.6.3.3, 3.6.3.46 | B709_RS08540 | -
L-cysteinylglycine transport via ABC system | ATP [cytosol] + L-cysteinylglycine [extracellular space] + H2O [cytosol] => ADP [cytosol] + L-cysteinylglycine [cytosol] + H+ [cytosol] + phosphate [cytosol] | several | - | (B709_RS13920 or B709_RS13940) or (B709_RS13910 or B709_RS13950) or (B709_RS13915 or B709_RS13935) or B709_RS08105 or (B709_RS13925 or B709_RS13930 or B709_RS10410) | -
choline transport via ABC system | ATP [cytosol] + Choline [extracellular space] + H2O [cytosol] => ADP [cytosol] + Choline [cytosol] + H+ [cytosol] + phosphate [cytosol] | several | - | (B709_RS08005 and B709_RS08010 and B709_RS08000 and B709_RS08015) or B709_RS12720 | -
choline transport via proton symport, reversible | Choline [extracellular space] + H+ [extracellular space] <=> Choline [cytosol] + H+ [cytosol] | several | - | B709_RS08825 | -
Choline ABC transport | ATP [cytosol] + Choline sulfate [extracellular space] + H2O [cytosol] => ADP [cytosol] + Choline sulfate [cytosol] + H+ [cytosol] + phosphate [cytosol] | several | - | B709_RS08010 and B709_RS08005 and B709_RS08000 and B709_RS08015 | -
CO2 Transporter via Diffusion | CO2 [extracellular space] <=> CO2 [cytosol] | several | - | - | -
cobalt transport in/out via permease (no H+) | Co2+ [cytosol] <=> Co2+ [extracellular space] | several | - | B709_RS07515 or B709_RS07665 | -
L-carnitine transport via ABC system | ATP [cytosol] + L-Carnitine [extracellular space] + H2O [cytosol] => ADP [cytosol] + L-Carnitine [cytosol] + H+ [cytosol] + phosphate [cytosol] | several | - | B709_RS08010 and B709_RS08005 and B709_RS08000 and B709_RS08015 | -
Crotono-betaine ABC transport | ATP [cytosol] + crotonobetaine [extracellular space] + H2O [cytosol] => ADP [cytosol] + crotonobetaine [cytosol] + H+ [cytosol] + phosphate [cytosol] | several | - | unknown gene and B709_RS12715 and unknown gene | -
L-cysteine transport via ABC system | ATP [cytosol] + L-cysteine [extracellular space] + H2O [cytosol] => ADP [cytosol] + L-cysteine [cytosol] + H+ [cytosol] + phosphate [cytosol] | several | 3.6.3.21 | B709_RS07845 | -
Cytidine Transport in via Proton Symport, Reversible | Cytidine [extracellular space] + H+ [extracellular space] <=> Cytidine [cytosol] + H+ [cytosol] | several | - | B709_RS11725 | -
diacetyl transport out via proton antiport | Diacetyl [cytosol] + H+ [extracellular space] => Diacetyl [extracellular space] + H+ [cytosol] | several | - | - | -
deoxyadenosine transport in via proton symport reversible | 2-deoxyadenosine [extracellular space] + H+ [extracellular space] <=> 2-deoxyadenosine [cytosol] + H+ [cytosol] | several | - | B709_RS11725 and unknown gene | -
D-Alanine Transport via Proton Symport | D-alanine [extracellular space] + H+ [extracellular space] <=> D-alanine [cytosol] + H+ [cytosol] | several | - | (B709_RS04260 or B709_RS07965) or B709_RS16045 or ((B709_RS04260 or B709_RS07965) and unknown gene) | -
deoxycytidine transport in via proton symport reversible | Deoxycytidine [extracellular space] + H+ [extracellular space] <=> Deoxycytidine [cytosol] + H+ [cytosol] | several | - | B709_RS11725 | -
Gemcitabine (2,2-difluorodeoxycytidine) Purine nucleoside ABC transporter | ATP [cytosol] + Gemcitabine [extracellular space] + H2O [cytosol] => ADP [cytosol] + Gemcitabine [cytosol] + H+ [cytosol] + phosphate [cytosol] | several | - | - | -
2,2-Difluorodeoxyuridine export | 2,2-Difluorodeoxyuridine [cytosol] => 2,2-Difluorodeoxyuridine [extracellular space] | several | - | - | -
deoxyguanosine transport in via proton symport | Deoxyguanosine [extracellular space] + H+ [extracellular space] => Deoxyguanosine [cytosol] + H+ [cytosol] | several | - | B709_RS11725 | -
deoxyinosine transport in via proton symport | Deoxyinosine [extracellular space] + H+ [extracellular space] => Deoxyinosine [cytosol] + H+ [cytosol] | several | - | B709_RS11725 | -
Deoxyribose transport via ABC system | ATP [cytosol] + 2-deoxy-D-ribose [extracellular space] + H2O [cytosol] => ADP [cytosol] + 2-deoxy-D-ribose [cytosol] + H+ [cytosol] + phosphate [cytosol] | several | - | B709_RS10620 and unknown genes | -
d_Serine transport via proton symport | H+ [extracellular space] + D-serine [extracellular space] <=> H+ [cytosol] + D-serine [cytosol] | several | - | B709_RS07965 or B709_RS04260 | -
deoxyuridine transport in via proton symport | Deoxyuridine [extracellular space] + H+ [extracellular space] => Deoxyuridine [cytosol] + H+ [cytosol] | several | - | B709_RS11725 | -
D-Lactate Transport via Proton Symport | H+ [extracellular space] + D-lactate [extracellular space] <=> H+ [cytosol] + D-lactate [cytosol] | several | - | - | -
ethanol reversible transport via proton symport | Ethanol [extracellular space] + H+ [extracellular space] <=> Ethanol [cytosol] + H+ [cytosol] | several | - | - | -
Fucose 1-phosphate transport via phosphate antiport | L-Fucose 1-phosphate [extracellular space] + 2 phosphate [cytosol] <=> L-Fucose 1-phosphate [cytosol] + 2 phosphate [extracellular space] | several | - | B709_RS10335 | -
iron (II) transport via ABC system | ATP [cytosol] + Fe2+ [extracellular space] + H2O [cytosol] => ADP [cytosol] + Fe2+ [cytosol] + H+ [cytosol] + phosphate [cytosol] | several | - | B709_RS08670 or B709_RS08505 | -
iron (III) transport via ABC system | ATP [cytosol] + Fe3+ [extracellular space] + H2O [cytosol] => ADP [cytosol] + Fe3+ [cytosol] + H+ [cytosol] + phosphate [cytosol] | several | 3.6.3.30 | - | -
iron III transport | Fe3+ [extracellular space] => Fe3+ [cytosol] | several | - | B709_RS10895 and B709_RS10900 | -
Ferrichrome transport via ABC module | ATP [cytosol] + Ferrichrome [extracellular space] + H2O [cytosol] => ADP [cytosol] + Ferrichrome [cytosol] + H+ [cytosol] + phosphate [cytosol] | several | - | (B709_RS12785 and (B709_RS12770 or B709_RS12775) and B709_RS12780) or unknown genes and B709_RS12350) or (B709_RS06700 and B709_RS06695) or (B709_RS14155 or B709_RS06705 or B709_RS09810) | -
iron (III) dicitrate transport via ABC system | ATP [cytosol] + 2 Citrate [extracellular space] + Fe3+ [extracellular space] + H2O [cytosol] => ADP [cytosol] + 2 Citrate [cytosol] + Fe3+ [cytosol] + H+ [cytosol] + phosphate [cytosol] | several | - | B709_RS12165 | -
Folate Transport by ABCa11 | ATP [cytosol] + Folate [cytosol] + H2O [cytosol] => ADP [cytosol] + Folate [extracellular space] + H+ [cytosol] + phosphate [cytosol] | several | - | 1214901.3.538_27.peg | -
formate transport in via proton symport | Formate [extracellular space] + H+ [extracellular space] <=> Formate [cytosol] + H+ [cytosol] | several | - | B709_RS07790 | -
D-fructose transport via PEP:Pyr PTS | D-Fructose [extracellular space] + Phosphoenolpyruvate [cytosol] => D-Fructose 1-phosphate [cytosol] + Pyruvate [cytosol] | several | - | B709_RS14380 and B709_RS12610 and B709_RS12610 and unknown gene and B709_RS12610 | -
Glucose-6-phosphate transport via phosphate antiport | D-Glucose 6-phosphate [extracellular space] + 2 phosphate [cytosol] => D-Glucose 6-phosphate [cytosol] + 2 phosphate [extracellular space] | several | - | B709_RS10335 | -
Galactitol transport via PEP:Pyr PTS | galactitol [extracellular space] + Phosphoenolpyruvate [cytosol] => Galactitol 1-phosphate [cytosol] + Pyruvate [cytosol] | several | - | B709_RS14380 and (B709_RS10460 or B709_RS10510) and (B709_RS10500 or B709_RS10450) and unknown gene and (B709_RS10455 or B709_RS10505) | -
D-galactose transport via ABC system | ATP [cytosol] + D-Galactose [extracellular space] + H2O [cytosol] => ADP [cytosol] + D-Galactose [cytosol] + H+ [cytosol] + phosphate [cytosol] | several | 3.6.3.17 | - | -
D-glucosamine transport via PEP:Pyr PTS | D-Glucosamine [extracellular space] + Phosphoenolpyruvate [cytosol] => D-Glucosamine 6-phosphate [cytosol] + Pyruvate [cytosol] | several | - | unknown gene and B709_RS14380 | -
gbbtn[c] ABC transport | ATP [cytosol] + gamma-butyrobetaine [extracellular space] + H2O [cytosol] => ADP [cytosol] + gamma-butyrobetaine [cytosol] + H+ [cytosol] + phosphate [cytosol] | several | - | B709_RS12715 and unknown genes | -
D-gluconate transport via proton symport, reversible | D-gluconate [extracellular space] + H+ [extracellular space] <=> D-gluconate [cytosol] + H+ [cytosol] | several | - | B709_RS08280 | -
D-glucose transport via ABC system | ATP [cytosol] + D-glucose [extracellular space] + H2O [cytosol] => ADP [cytosol] + D-glucose [cytosol] + H+ [cytosol] + phosphate [cytosol] | several | 3.6.3.17 | B709_RS10295 | -
D-glucose transport via PEP:Pyr PTS | D-glucose [extracellular space] + Phosphoenolpyruvate [cytosol] => D-Glucose 6-phosphate [cytosol] + Pyruvate [cytosol] | several | - | ((B709_RS10175 or B709_RS08445) and (B709_RS08445 or B709_RS16365 or B709_RS10175) and (B709_RS10175 or B709_RS08445)) or ((B709_RS10175 or B709_RS08445) and unknown gene and B709_RS14380 and (B709_RS10175 or B709_RS16365 or B709_RS08445) and (B709_RS08445 or B709_RS10175)) or (B709_RS10435 and B709_RS10435) | -
L-glutamine transport via ABC system | ATP [cytosol] + L-glutamine [extracellular space] + H2O [cytosol] => ADP [cytosol] + L-glutamine [cytosol] + H+ [cytosol] + phosphate [cytosol] | several | 3.6.3.21 | 1214901.3.193_24.peg | -
L-glutamate transport via ABC system | ATP [cytosol] + L-glutamate [extracellular space] + H2O [cytosol] => ADP [cytosol] + L-glutamate [cytosol] + H+ [cytosol] + phosphate [cytosol] | several | 3.6.3.21 | B709_RS05075 | -
L-glutamate transport via proton symport, reversible | L-glutamate [extracellular space] + H+ [extracellular space] <=> L-glutamate [cytosol] + H+ [cytosol] | several | - | B709_RS07695 | -
Glycyl-L-asparagine transport via ABC system | ATP [cytosol] + Glycyl-L-asparagine [extracellular space] + H2O [cytosol] => ADP [cytosol] + Glycyl-L-asparagine [cytosol] + H+ [cytosol] + phosphate [cytosol] | several | - | (B709_RS13920 or B709_RS13940) or (B709_RS13950 or B709_RS13910) or (B709_RS13915 or B709_RS13935) or B709_RS08105 or (B709_RS13930 or B709_RS10410 or B709_RS13925) | -
Glycyl-L-aspartate transport via ABC system | ATP [cytosol] + Glycyl-L-aspartate [extracellular space] + H2O [cytosol] => ADP [cytosol] + Glycyl-L-aspartate [cytosol] + H+ [cytosol] + phosphate [cytosol] | several | - | (B709_RS13940 or B709_RS13920) or (B709_RS13950 or B709_RS13910) or (B709_RS13935 or B709_RS13915) or B709_RS08105 or (B709_RS13925 or B709_RS13930 or B709_RS10410) | -
Glycine betaine transport via ABC system | ATP [cytosol] + glycine betaine [extracellular space] + H2O [cytosol] => ADP [cytosol] + glycine betaine [cytosol] + H+ [cytosol] + phosphate [cytosol] | several | - | unknown genes and B709_RS12715) or B709_RS12715 | -
Glycine betaine transport via proton symport, reversible | glycine betaine [extracellular space] + H+ [extracellular space] <=> glycine betaine [cytosol] + H+ [cytosol] | several | - | B709_RS06745 or B709_RS16010 | -
glycerol-3-phosphate transport in via proton symport irreversible | Glycerol 3-phosphate [extracellular space] + H+ [extracellular space] => Glycerol 3-phosphate [cytosol] + H+ [cytosol] | several | - | B709_RS10865 | -
Gly-Cys ABC transporter | ATP [cytosol] + Gly-Cys [extracellular space] + H2O [cytosol] => ADP [cytosol] + Gly-Cys [cytosol] + H+ [cytosol] + phosphate [cytosol] | several | - | (B709_RS13940 or B709_RS13920) or (B709_RS13910 or B709_RS13950) or (B709_RS13915 or B709_RS13935) or B709_RS08105 or (B709_RS10410 or B709_RS13930 or B709_RS13925) | -
Glycerol Transport via Channel | Glycerol [cytosol] <=> Glycerol [extracellular space] | several | - | B709_RS15755 | -
Glycyl-L-glutamine transport via ABC system | ATP [cytosol] + Glycyl-L-glutamine [extracellular space] + H2O [cytosol] => ADP [cytosol] + Glycyl-L-glutamine [cytosol] + H+ [cytosol] + phosphate [cytosol] | several | - | (B709_RS13920 or B709_RS13940) or (B709_RS13950 or B709_RS13910) or (B709_RS13935 or B709_RS13915) or B709_RS08105 or (B709_RS10410 or B709_RS13930 or B709_RS13925) | -
Glycyl-L-glutamate transport via ABC system | ATP [cytosol] + Glycyl-L-glutamate [extracellular space] + H2O [cytosol] => ADP [cytosol] + Glycyl-L-glutamate [cytosol] + H+ [cytosol] + phosphate [cytosol] | several | - | (B709_RS13940 or B709_RS13920) or (B709_RS13950 or B709_RS13910) or (B709_RS13935 or B709_RS13915) or B709_RS08105 or (B709_RS13925 or B709_RS10410 or B709_RS13930) | -
Transport of Glycylleucine by the Apical Pept1 Amino Acid Transporters | Glycylleucine [extracellular space] + H+ [extracellular space] => Glycylleucine [cytosol] + H+ [cytosol] | several | - | (B709_RS13940 or B709_RS13920) or (B709_RS13950 or B709_RS13910) or (B709_RS13935 or B709_RS13915) or B709_RS08105 or (B709_RS10410 or B709_RS13930 or B709_RS13925) | -
Glycyl-L-methionine transport via ABC system | ATP [cytosol] + Glycyl-L-methionine [extracellular space] + H2O [cytosol] => ADP [cytosol] + Glycyl-L-methionine [cytosol] + H+ [cytosol] + phosphate [cytosol] | several | - | (B709_RS13940 or B709_RS13920) or (B709_RS13950 or B709_RS13910) or (B709_RS13915 or B709_RS13935) or B709_RS08105 or (B709_RS10410 or B709_RS13930 or B709_RS13925) | -
Glycyl-L-phenylalanine transport via ABC system | ATP [cytosol] + Glycylphenylalanine [extracellular space] + H2O [cytosol] => ADP [cytosol] + Glycylphenylalanine [cytosol] + H+ [cytosol] + phosphate [cytosol] | several | - | (B709_RS13940 or B709_RS13920) or (B709_RS13910 or B709_RS13950) or (B709_RS13935 or B709_RS13915) or B709_RS08105 or (B709_RS13925 or B709_RS10410 or B709_RS13930) | -